Pathway: Phosphotransferase system (PTS) - Corynebacterium diphtheriae NCTC 13129
KEGG pathway cdi02060
Organism: Corynebacterium diphtheriae NCTC 13129 (Prokaryotes > Bacteria > Actinomycetota > Corynebacterium)
The steps and any description are KEGG's general ones. This genome's genes are matched to them by orthology.
Class: Environmental Information Processing > Membrane transport

Interactions and regulation (reference wiring, genes placed by orthology):
* ptsI activates DIP1435 [ptsH] by phosphorylation.
* DIP1435 [ptsH] activates ptsG and DIP2333 [ulaA] by phosphorylation.
* ptsG is linked to Arbutin 6-phosphate/Salicin 6-phosphate (relation type not given).
* DIP2333 [ulaA] is linked to L-Ascorbate 6-phosphate (relation type not given).
* DIP1430 [fruK] is linked to beta-D-Fructose 1,6-bisphosphate (relation type not given).
* Arbutin/Salicin is linked to ptsG (relation type not given).
* Ascorbate is linked to DIP2333 [ulaA] (relation type not given).

Genes:
* ptsI (DIP1428): phosphoenolpyruvate:sugar phosphotransferase system enzyme I (PTS system) [K08483; EC 2.7.3.9]
* DIP1435: Putative carbohydrate carrier protein (PTS system) [K02784]
* ptsG (DIP1151): PTS system, glucose-specific IIABC component [K02757; EC 2.7.1.-]
* DIP2333: Putative integral membrane protein [K03475]
* DIP1430: Putative phosphofructokinase (PTS system) [K00882; EC 2.7.1.56]
